Methionine Metabolism in an organism or community that the file does not name
Subsystem of E_rectale (behzadk/ParaGEM), a genome-scale metabolic model of an organism or community that the file does not name. It holds 14 reactions and 10 genes.
The model file names no subsystems; reactions are grouped by the subsystem or pathway that their identifiers have in BiGG, VMH, KEGG or MetaCyc, so a group may be only a fragment of its pathway.

- Acetyl-CoA + L-Homoserine <=> Coenzyme A + O Acetyl L homoserine in the cytosol. Homoserine O trans acetylase (EC 2.3.1.31), encoded by CBK90168_1 or CBK90835_1.
- Hydrogen sulfide + O Acetyl L homoserine => Acetate + H+ + L-Homocysteine in the cytosol. O acetylhomoserine  thiol  lyase (EC 2.5.1.49), encoded by CBK90168_1 or CBK90981_1 or CBK90993_1.
- S-Adenosyl-L-homocysteine + H2O <=> Adenosine + L-Homocysteine in the cytosol. Adenosylhomocysteinase (EC 3.3.1.1), no gene assigned.
- 5-Methyltetrahydrofolate + L-Homocysteine => H+ + L-Methionine + 5,6,7,8-Tetrahydrofolate in the cytosol. Methionine synthase (EC 2.1.1.13), encoded by CBK90170_1.
- ATP + H2O + L-Methionine => S-Adenosyl-L-methionine + Phosphate + Diphosphate in the cytosol. Methionine adenosyltransferase (EC 2.5.1.6), encoded by CBK89359_1.
- S-Adenosyl-L-methionine + Cytosine <=> S-Adenosyl-L-homocysteine + H+ + 5-Methylcytosine in the cytosol. Cytosine 5 methyltransferase (EC 2.1.1.37), encoded by CBK90616_1.
- S-Adenosyl-L-homocysteine + H2O => Adenine + S-Ribosyl-L-homocysteine in the cytosol. S-adenosylhomocysteine nucleosidase (EC 3.2.2.9), encoded by CBK91519_1.
- S-Ribosyl-L-homocysteine => 4,5-dihydroxy-2,3-pentanedione + L-Homocysteine in the cytosol. S-ribosylhomocysteine cleavage enzyme (EC 4.4.1.21), encoded by CBK91518_1.
- 4,5-dihydroxy-2,3-pentanedione => (2R,4S)-2-methyl-2,4-dihydroxydihydrofuran-3-one in the cytosol. 4,5-dihydroxy-2,3-pentanedione cyclization (spontaneous), spontaneous (no gene).
- H2O + (2R,4S)-2-methyl-2,4-dihydroxydihydrofuran-3-one => (2R,4S)-2-methyl-2,3,3,4-tetrahydroxytetrahydrofuran in the cytosol. (2R,4S)-2-methyl-2,3,3,4-tetrahydroxytetrahydrofuran synthesis (spontaneous), spontaneous (no gene).
- L-Homoserine + Succinyl-CoA => Coenzyme A + O-Succinyl-L-homoserine in the cytosol. Homoserine O-succinyltransferase (EC 2.3.1.46), encoded by CBK90835_1.
- L-Cysteine + O-Succinyl-L-homoserine => L-Cystathionine + H+ + Succinate in the cytosol. O-succinylhomoserine lyase (L-cysteine) (EC 2.5.1.48), encoded by CBK90981_1.
- L-Cystathionine + H2O => L-Homocysteine + Ammonium + Pyruvate in the cytosol. Cystathionine b-lyase (EC 4.4.1.8), encoded by CBK91750_1.
- Hydrogen sulfide + O-Succinyl-L-homoserine => H+ + L-Homocysteine + Succinate in the cytosol. O-succinylhomoserine lyase (H2S) (EC 2.5.1.48), encoded by CBK90168_1.